Methionine and cysteine metabolism in an organism or community that the file does not name
Subsystem of Eubacterium_rectale_M104_1_kbase_refined (hzauzqy/Exogenous-Nutrients), a genome-scale metabolic model of an organism or community that the file does not name. It holds 16 reactions and 19 genes.

reaction | equation | compartment | EC | gene rule | PMID
AHCYSNS_r: S-adenosylhomocysteine nucleosidase reversible | S-Adenosyl-L-homocysteine + H2O <=> Adenine + S-Ribosyl-L-homocysteine | cytosol | 3.2.2.9 | Eubacterium_rectale_M104_1.fna_assembly.RAST.CDS.876 | -
RHCCE: S-ribosylhomocysteine cleavage enzyme | S-Ribosyl-L-homocysteine => 4,5-dihydroxy-2,3-pentanedione + L-homocysteine | cytosol | 4.4.1.21 | Eubacterium_rectale_M104_1.fna_assembly.RAST.CDS.877 | -
AHSERL3: O-Acetyl-L-homoserine acetate-lyase | O-Acetyl-L-homoserine + Reduced thioredoxin + thiosulfate(2-) <=> Acetate + H+ + L-homocysteine + Sulfite + Oxidized thioredoxin | cytosol | - | Eubacterium_rectale_M104_1.fna_assembly.RAST.CDS.1693 or Eubacterium_rectale_M104_1.fna_assembly.RAST.CDS.2256 or Eubacterium_rectale_M104_1.fna_assembly.RAST.CDS.2268 | -
CYSS3r: cysteine synthase (Thiosulfate) | O-Acetyl-L-serine + Reduced thioredoxin + thiosulfate(2-) <=> Acetate + L-cysteine + H+ + Sulfite + Oxidized thioredoxin | cytosol | - | Eubacterium_rectale_M104_1.fna_assembly.RAST.CDS.505 or Eubacterium_rectale_M104_1.fna_assembly.RAST.CDS.763 | -
CYSTA: Cysteine Transaminase | 2-Oxoglutarate + L-cysteine <=> L-glutamate + 3-mercaptopyruvate | cytosol | 2.6.1.1, 2.6.1.3 | Eubacterium_rectale_M104_1.fna_assembly.RAST.CDS.1226 or Eubacterium_rectale_M104_1.fna_assembly.RAST.CDS.2475 | -
SHSL1: O-succinylhomoserine lyase (L-cysteine) | L-cysteine + O-Succinyl-L-homoserine => L-cystathionine + H+ + Succinate | cytosol | 2.5.1.48 | Eubacterium_rectale_M104_1.fna_assembly.RAST.CDS.2256 or Eubacterium_rectale_M104_1.fna_assembly.RAST.CDS.1693 or Eubacterium_rectale_M104_1.fna_assembly.RAST.CDS.2268 | -
CYSTL: cystathionine b-lyase | L-cystathionine + H2O => L-homocysteine + Ammonium + Pyruvate | cytosol | 4.4.1.8 | Eubacterium_rectale_M104_1.fna_assembly.RAST.CDS.618 | -
METSr: 5-MethyltetrahydrofolateL-homocysteine S-methyltransferase | 5-Methyltetrahydrofolate + L-homocysteine <=> H+ + L-methionine + 5,6,7,8-Tetrahydrofolate | cytosol | - | Eubacterium_rectale_M104_1.fna_assembly.RAST.CDS.1696 | -
METAT: Methionine Adenosyltransferase | ATP + H2O + L-methionine => S-Adenosyl-L-methionine + phosphate + Diphosphate | cytosol | 2.5.1.6 | Eubacterium_rectale_M104_1.fna_assembly.RAST.CDS.2569 | -
AHSERL2: O-acetylhomoserine (thiol)-lyase | O-Acetyl-L-homoserine + Hydrogen sulfide => Acetate + H+ + L-homocysteine | cytosol | 2.5.1.49 | Eubacterium_rectale_M104_1.fna_assembly.RAST.CDS.2268 or Eubacterium_rectale_M104_1.fna_assembly.RAST.CDS.2256 or Eubacterium_rectale_M104_1.fna_assembly.RAST.CDS.1693 | -
HSST: homoserine O-succinyltransferase | L-homoserine + Succinyl-CoA => CoA + O-Succinyl-L-homoserine | cytosol | 2.3.1.46 | Eubacterium_rectale_M104_1.fna_assembly.RAST.CDS.3192 | -
SHSL2: O-succinylhomoserine lyase (H2S), irreversible | Hydrogen sulfide + O-Succinyl-L-homoserine => H+ + L-homocysteine + Succinate | cytosol | 2.5.1.-, 2.5.1.48 | Eubacterium_rectale_M104_1.fna_assembly.RAST.CDS.2256 or Eubacterium_rectale_M104_1.fna_assembly.RAST.CDS.1693 or Eubacterium_rectale_M104_1.fna_assembly.RAST.CDS.2268 | -
RE3009C | Phosphoadenosine phosphosulfate + Reduced thioredoxin => 2 H+ + adenosine 3,5-bismonophosphate(4-) + Sulfite + Oxidized thioredoxin | cytosol | - | Eubacterium_rectale_M104_1.fna_assembly.RAST.CDS.1212 or Eubacterium_rectale_M104_1.fna_assembly.RAST.CDS.1931 or Eubacterium_rectale_M104_1.fna_assembly.RAST.CDS.2265 | -
SERATi: Serine acetyltransferase (EC 2.3.1.30) | Acetyl-CoA + L-serine => O-Acetyl-L-serine + CoA | cytosol | - | Eubacterium_rectale_M104_1.fna_assembly.RAST.CDS.572 or Eubacterium_rectale_M104_1.fna_assembly.RAST.CDS.1138 | -
CYSS: cysteine synthase | O-Acetyl-L-serine + Hydrogen sulfide => Acetate + L-cysteine + H+ | cytosol | 2.5.1.47, 2.5.1.65 | Eubacterium_rectale_M104_1.fna_assembly.RAST.CDS.505 or Eubacterium_rectale_M104_1.fna_assembly.RAST.CDS.763 | -
r0060: L-Serine Ammonia-Lyase Ec:4.3.1.17 | L-serine => Ammonium + Pyruvate | cytosol | - | Eubacterium_rectale_M104_1.fna_assembly.RAST.CDS.1632 | -